ATP-driven transport in an organism or community that the file does not name
Subsystem of CL_bin_11_pep (JianfengLiu1/Biohydrogen_GEMs_iMeta), a genome-scale metabolic model of an organism or community that the file does not name. It holds 10 reactions and 8 genes.
The model file names no subsystems; reactions are grouped by the subsystem or pathway that their identifiers have in BiGG, VMH, KEGG or MetaCyc, so a group may be only a fragment of its pathway.

1. L-arginine transport via ABC system (ARGabc), EC 3.6.3.21
   L-Arginine [extracellular space] + ATP [cytosol] + H2O [cytosol] → ADP [cytosol] + L-Arginine [cytosol] + H+ [cytosol] + Phosphate [cytosol]
   Genes: CL_bin_11_GM000624

2. L-asparagine transport via ABC system (ASNabc)
   L-Asparagine [extracellular space] + ATP [cytosol] + H2O [cytosol] → ADP [cytosol] + L-Asparagine [cytosol] + H+ [cytosol] + Phosphate [cytosol]
   Genes: CL_bin_11_GM000624

3. Glycine transport via ABC system (GLYabc)
   ATP [cytosol] + Glycine [extracellular space] + H2O [cytosol] → ADP [cytosol] + Glycine [cytosol] + H+ [cytosol] + Phosphate [cytosol]
   Genes: CL_bin_11_GM000624

4. L-lysine transport via ABC system (LYSabc), EC 3.6.3.21
   ATP [cytosol] + H2O [cytosol] + L-Lysine [extracellular space] → ADP [cytosol] + H+ [cytosol] + L-Lysine [cytosol] + Phosphate [cytosol]
   Genes: CL_bin_11_GM000624

5. NAabc
   ATP [cytosol] + H2O [cytosol] + Sodium [extracellular space] → ADP [cytosol] + H+ [cytosol] + Sodium [cytosol] + Phosphate [cytosol]
   Genes: CL_bin_11_GM000313 or CL_bin_11_GM000440

6. PHEabc
   ATP [cytosol] + H2O [cytosol] + L-Phenylalanine [extracellular space] → ADP [cytosol] + H+ [cytosol] + L-Phenylalanine [cytosol] + Phosphate [cytosol]
   Genes: CL_bin_11_GM000624

7. L-serine transport via ABC system (SERabc)
   ATP [cytosol] + H2O [cytosol] + L-Serine [extracellular space] → ADP [cytosol] + H+ [cytosol] + Phosphate [cytosol] + L-Serine [cytosol]
   Genes: CL_bin_11_GM000624

8. L-threonine transport via ABC system (THRabc)
   ATP [cytosol] + H2O [cytosol] + L-Threonine [extracellular space] → ADP [cytosol] + H+ [cytosol] + Phosphate [cytosol] + L-Threonine [cytosol]
   Genes: CL_bin_11_GM000624 or (CL_bin_11_GM001826 and CL_bin_11_GM001827 and CL_bin_11_GM001828 and CL_bin_11_GM001829 and CL_bin_11_GM001830)

9. TRPabc
   ATP [cytosol] + H2O [cytosol] + L-Tryptophan [extracellular space] → ADP [cytosol] + H+ [cytosol] + Phosphate [cytosol] + L-Tryptophan [cytosol]
   Genes: CL_bin_11_GM000624

10. TYRabc
   ATP [cytosol] + H2O [cytosol] + L-Tyrosine [extracellular space] → ADP [cytosol] + H+ [cytosol] + Phosphate [cytosol] + L-Tyrosine [cytosol]
   Genes: CL_bin_11_GM000624

Genes: CL_bin_11_GM000624, CL_bin_11_GM000313, CL_bin_11_GM000440, CL_bin_11_GM001826, CL_bin_11_GM001827, CL_bin_11_GM001828, CL_bin_11_GM001829, CL_bin_11_GM001830